Cardiolipin Biosynthesis CL(a-15:0/17:0/21:0/23:0) (SMP0224491)

Organism: Homo sapiens
Category: Metabolite Pathway / Metabolic

Summary
Cardiolipin (CL) is an important component of the inner mitochondrial membrane where it constitutes about 20% of the total lipid composition. It is essential for the optimal function of numerous enzymes that are involved in mitochondrial energy metabolism (Wikipedia). Cardiolipin biosynthesis occurs mainly in the mitochondria, but there also exists an alternative synthesis route for CDP-diacylglycerol that takes place in the endoplasmic reticulum. This second route may supplement this pathway. All membrane-localized enzymes are coloured dark green in the image. First, dihydroxyacetone phosphate (or glycerone phosphate) from glycolysis is used by the cytosolic enzyme glycerol-3-phosphate dehydrogenase [NAD(+)] to synthesize sn-glycerol 3-phosphate. Second, the mitochondrial outer membrane enzyme glycerol-3-phosphate acyltransferase esterifies an acyl-group to the sn-1 position of sn-glycerol 3-phosphate to form 1-acyl-sn-glycerol 3-phosphate (lysophosphatidic acid or LPA). Third, the enzyme 1-acyl-sn-glycerol-3-phosphate acyltransferase converts LPA into phosphatidic acid (PA or 1,2-diacyl-sn-glycerol 3-phosphate) by esterifying an acyl-group to the sn-2 position of the glycerol backbone. PA is then transferred to the inner mitochondrial membrane to continue cardiolipin synthesis. Fourth, magnesium-dependent phosphatidate cytidylyltransferase catalyzes the conversion of PA into CDP-diacylglycerol. Fifth, CDP-diacylglycerol--glycerol-3-phosphate 3-phosphatidyltransferase synthesizes phosphatidylglycerophosphate (PGP). Sixth, phosphatidylglycerophosphatase and protein-tyrosine phosphatase dephosphorylates PGP to form phosphatidylglycerol (PG). Last, cardiolipin synthase catalyzes the synthesis of cardiolipin by transferring a phosphatidyl group from a second CDP-diacylglycerol to PG. It requires a divalent metal cation cofactor.

References
PMID 16678169, PMID 21173190, PMID 22409430, PMID 16460752, PMID 24549054, PMID 7772607, PMID 14702039, PMID 17974005